One subsystem of bin.2.orig (franciscozorrilla/metaGEM), a genome-scale metabolic model of an organism or community that the file does not name: 44 reactions and 3 genes.
The model file names no subsystems; reactions are grouped by the subsystem or pathway that their identifiers have in BiGG, VMH, KEGG or MetaCyc, so a group may be only a fragment of its pathway.

1. Acyl-[acyl-carrier-protein] synthetase (n-C14:0), EC 6.2.1.20
   Acyl carrier protein + ATP + Tetradecanoate (n-C14:0) -> AMP + Myristoyl-ACP (n-C14:0ACP) + Diphosphate  (cytosol)

2. Acyl-[acyl-carrier-protein] synthetase  (n-C16:0), EC 6.2.1.20
   Acyl carrier protein + ATP + Hexadecanoate (n-C16:0) -> AMP + Palmitoyl-ACP (n-C16:0ACP) + Diphosphate  (cytosol)

3. Acyl-[acyl-carrier-protein] synthetase  (n-C18:1)
   Acyl carrier protein + ATP + Octadecenoate (n-C18:1) -> AMP + Cis-octadec-11-enoyl-[acyl-carrier protein] (n-C18:1) + Diphosphate  (cytosol)

4. Acyl-[acyl-carrier-protein] synthetase  (n-C18:0), EC 6.2.1.20
   Acyl carrier protein + ATP + Octadecanoate (n-C18:0) -> AMP + Octadecanoyl-ACP (n-C18:0ACP) + Diphosphate  (cytosol)

5. Acyl-[acyl-carrier-protein] synthetase  (n-C12:0), EC 6.2.1.
   Acyl carrier protein + ATP + Dodecanoate (n-C12:0) -> AMP + Dodecanoyl-ACP (n-C12:0ACP) + Diphosphate  (cytosol)

6. Ethanolamine ammonia-lyase, EC 4.3.1.7
   Ethanolamine -> Acetaldehyde + Ammonium  (cytosol)
   Genes: NODE_197_length_13156_cov_5_049386

7. Fatty-acid-CoA ligase (tetradecenoate transport via vectoral Co-A coupling)
   ATP [cytosol] + CoA [cytosol] + H+ [periplasm] + Tetradecenoate (n-C14:1) [periplasm] -> AMP [cytosol] + H+ [cytosol] + Diphosphate [cytosol] + Tetradecenoyl-CoA (n-C14:1CoA) [cytosol]

8. Fatty-acid-CoA thioesterase (tetradecenoate)
   H2O + Tetradecenoyl-CoA (n-C14:1CoA) -> CoA + H+ + Tetradecenoate (n-C14:1)  (cytosol)

9. Acyl-[acyl-carrier-protein] synthetase  (n-C14:1), EC 6.2.1.20
   Acyl carrier protein + ATP + Tetradecenoate (n-C14:1) -> AMP + Diphosphate + Cis-tetradec-7-enoyl-[acyl-carrier protein] (n-C14:1)  (cytosol)

10. Fatty-acid-CoA ligase (hexadecenoate transport via vectoral Co-A coupling)
   ATP [cytosol] + CoA [cytosol] + H+ [periplasm] + Hexadecenoate (n-C16:1) [periplasm] -> AMP [cytosol] + H+ [cytosol] + Hexadecenoyl-CoA (n-C16:1CoA) [cytosol] + Diphosphate [cytosol]

11. Fatty-acid-CoA thioesterase (hexadecenoate)
   H2O + Hexadecenoyl-CoA (n-C16:1CoA) -> CoA + H+ + Hexadecenoate (n-C16:1)  (cytosol)

12. Acyl-[acyl-carrier-protein] synthetase  (n-C16:1)
   Acyl carrier protein + ATP + Hexadecenoate (n-C16:1) -> AMP + Cis-hexadec-9-enoyl-[acyl-carrier protein] (n-C16:1) + Diphosphate  (cytosol)

13. Alpha-D-glucose cytidylyltransferase, EC 2.7.7.33
   CTP + D-Glucose 1-phosphate + H+ <-> Diphosphate + CDP-glucose  (cytosol)

14. CDP glucose 4 6 dehydratase, EC 4.2.1.45
   CDP-glucose -> H2O + CDP-4-dehydro-6-deoxy-D-glucose  (cytosol)

15. CDP 4 dehydro 6 deoxyglucose reductase
   H+ + NADH + CDP-4-dehydro-6-deoxy-D-glucose -> H2O + NAD+ + CDP-4-dehydro-3-6-dideoxy-D-glucose  (cytosol)

16. CDP abequose synthase
   H+ + NADH + CDP-4-dehydro-3-6-dideoxy-D-glucose -> NAD+ + CDP-abequose  (cytosol)

17. Abequosyl transferase
   CDP-abequose + Undecaprenyl diphosphate galactose-rhamnose-mannose -> CDP + H+ + Undecaprenyl diphosphate galactose-rhamnose-mannose-abequose  (cytosol)

18. O-antigen Acetyl-Transferase
   Acetyl-CoA + Undecaprenyl diphosphate galactose-rhamnose-mannose-abequose -> CoA + Undecaprenyl diphosphate galactose-rhamnose-mannose-abequose-acetyl  (cytosol)

19. Glucose-1-phosphate thymidylyltransferase, EC 2.7.7.24
   DTTP + D-Glucose 1-phosphate + H+ -> DTDPglucose + Diphosphate  (cytosol)

20. DTDPglucose 4,6-dehydratase, EC 4.2.1.46
   DTDPglucose -> DTDP-4-dehydro-6-deoxy-D-glucose + H2O  (cytosol)
   Genes: NODE_1846_length_2451_cov_2_330551

21. DTDP-4-dehydrorhamnose 3,5-epimerase, EC 5.1.3.13
   DTDP-4-dehydro-6-deoxy-D-glucose -> DTDP-4-dehydro-6-deoxy-L-mannose  (cytosol)

22. DTDP-4-dehydrorhamnose reductase, EC 1.1.1.133
   DTDP-4-dehydro-6-deoxy-L-mannose + H+ + NADPH -> DTDP-L-rhamnose + NADP+  (cytosol)

23. Rhamnosyl transferase
   DTDP-L-rhamnose + Undecaprenyl diphosphate galactose -> DTDP + H+ + Undecaprenyl diphosphate galactose-rhamnose  (cytosol)

24. Mannosyl transferase
   GDP-D-mannose + Undecaprenyl diphosphate galactose-rhamnose -> GDP + H+ + Undecaprenyl diphosphate galactose-rhamnose-mannose  (cytosol)

25. Glutamine-fructose-6-phosphate transaminase, EC 2.6.1.16
   D-Fructose 6-phosphate + L-Glutamine -> D-Glucosamine 6-phosphate + L-Glutamate  (cytosol)
   Genes: NODE_3_length_159182_cov_6_482853

26. Phosphoglucosamine mutase, EC 5.4.2.10
   D-Glucosamine 1-phosphate <-> D-Glucosamine 6-phosphate  (cytosol)

27. Glutamate racemase, EC 5.1.1.3
   D-Glutamate <-> L-Glutamate  (cytosol)

28. Mannose-1-phosphate guanylyltransferase (GDP), EC 2.7.7.22
   GDP + H+ + D-Mannose 1-phosphate -> GDP-D-mannose + Phosphate  (cytosol)

29. Myo-inositol 1-phosphatase, EC 3.1.3.25
   H2O + 1D-myo-Inositol 1-phosphate -> Myo-Inositol + Phosphate  (cytosol)

30. Undecaprenyl phosphate transport (external to cytoplasm)
   Undecaprenyl phosphate [extracellular space] -> Undecaprenyl phosphate [cytosol]

31. Undecaprenol-phosphate galactosephosphotransferase
   2 H+ + Undecaprenyl phosphate + UDPgalactose -> UMP + Undecaprenyl diphosphate galactose  (cytosol)

32. Phospho-N-acetylmuramoyl-pentapeptide-transferase (meso-2,6-diaminopimelate), EC 2.7.8.13
   Undecaprenyl phosphate + UDP-N-acetylmuramoyl-L-alanyl-D-glutamyl-meso-2,6-diaminopimeloyl-D-alanyl-D-alanine -> Undecaprenyl-diphospho-N-acetylmuramoyl-L-alanyl-D-glutamyl-meso-2,6-diaminopimeloyl-D-alanyl-D-alanine + UMP  (cytosol)

33. UDP-N-acetylglucosamine-N-acetylmuramyl-(pentapeptide)pyrophosphoryl-undecaprenol N-acetylglucosamine transferase, EC 2.4.1.227
   UDP-N-acetyl-D-glucosamine + Undecaprenyl-diphospho-N-acetylmuramoyl-L-alanyl-D-glutamyl-meso-2,6-diaminopimeloyl-D-alanyl-D-alanine -> H+ + Undecaprenyl-diphospho-N-acetylmuramoyl-(N-acetylglucosamine)-L-ala-D-glu-meso-2,6-diaminopimeloyl-D-ala-D-ala + UDP  (cytosol)

34. PBP substrate translocator
   Undecaprenyl-diphospho-N-acetylmuramoyl-(N-acetylglucosamine)-L-ala-D-glu-meso-2,6-diaminopimeloyl-D-ala-D-ala [cytosol] <-> Undecaprenyl-diphospho-N-acetylmuramoyl-(N-acetylglucosamine)-L-ala-D-glu-meso-2,6-diaminopimeloyl-D-ala-D-ala [extracellular space]

35. D-alanine-D-alanine ligase (reversible), EC 6.3.2.4
   2 D-Alanine + ATP <-> ADP + D-Alanyl-D-alanine + H+ + Phosphate  (cytosol)

36. UDP-N-acetylmuramoyl-L-alanyl-D-glutamyl-meso-2,6-diaminopimeloyl-D-alanyl-D-alanine synthetase, EC 6.3.2.10
   D-Alanyl-D-alanine + ATP + UDP-N-acetylmuramoyl-L-alanyl-D-gamma-glutamyl-meso-2,6-diaminopimelate -> ADP + H+ + Phosphate + UDP-N-acetylmuramoyl-L-alanyl-D-glutamyl-meso-2,6-diaminopimeloyl-D-alanyl-D-alanine  (cytosol)

37. Glucosamine-1-phosphate N-acetyltransferase, EC 2.3.1.157
   Acetyl-CoA + D-Glucosamine 1-phosphate -> N-Acetyl-D-glucosamine 1-phosphate + CoA + H+  (cytosol)

38. UDP-N-acetylglucosamine diphosphorylase, EC 2.7.7.23
   N-Acetyl-D-glucosamine 1-phosphate + H+ + UTP -> Diphosphate + UDP-N-acetyl-D-glucosamine  (cytosol)

39. UDP-N-acetylglucosamine 1-carboxyvinyltransferase, EC 2.5.1.7
   Phosphoenolpyruvate + UDP-N-acetyl-D-glucosamine -> Phosphate + UDP-N-acetyl-3-O-(1-carboxyvinyl)-D-glucosamine  (cytosol)

40. UDP-N-acetylenolpyruvoylglucosamine reductase, EC 1.3.1.98
   H+ + NADPH + UDP-N-acetyl-3-O-(1-carboxyvinyl)-D-glucosamine -> NADP+ + UDP-N-acetylmuramate  (cytosol)

41. UDP-N-acetylmuramoyl-L-alanine synthetase, EC 6.3.2.8
   L-Alanine + ATP + UDP-N-acetylmuramate -> ADP + H+ + Phosphate + UDP-N-acetylmuramoyl-L-alanine  (cytosol)

42. UDP-N-acetylmuramoyl-L-alanyl-D-glutamate synthetase, EC 6.3.2.9
   ATP + D-Glutamate + UDP-N-acetylmuramoyl-L-alanine -> ADP + H+ + Phosphate + UDP-N-acetylmuramoyl-L-alanyl-D-glutamate  (cytosol)

43. UDP-N-acetylmuramoyl-L-alanyl-D-glutamyl-meso-2,6-diaminopimelate synthetase, EC 6.3.2.13
   Meso-2,6-Diaminoheptanedioate + ATP + UDP-N-acetylmuramoyl-L-alanyl-D-glutamate -> ADP + H+ + Phosphate + UDP-N-acetylmuramoyl-L-alanyl-D-gamma-glutamyl-meso-2,6-diaminopimelate  (cytosol)

44. Undecaprenyl-diphosphatase
   H2O + Undecaprenyl diphosphate -> H+ + Phosphate + Undecaprenyl phosphate  (cytosol)

Genes: NODE_197_length_13156_cov_5_049386, NODE_3_length_159182_cov_6_482853, NODE_1846_length_2451_cov_2_330551

Subsystem: Cell Envelope Biosynthesis